Published model iNJ661: Transport
Organism: Mycobacterium tuberculosis H37Rv
66 reactions and 51 genes.
The model file names no subsystems; reactions are grouped by the subsystem or pathway that their identifiers have in BiGG, VMH, KEGG or MetaCyc, so a group may be only a fragment of its pathway.

1. acysbmn transport (mtb)
   acetyl-cystine-bimane [cytosol] <-> acetyl-cystine-bimane [extraorganism]

2. L-arabinose transport via ABC system
   D-Arabinose [extraorganism] + ATP [cytosol] + H2O [cytosol] -> ADP [cytosol] + D-Arabinose [cytosol] + H+ [cytosol] + Phosphate [cytosol]

3. L-arabinose transport via ABC system, EC 3.6.3.17
   L-Arabinose [extraorganism] + ATP [cytosol] + H2O [cytosol] -> ADP [cytosol] + L-Arabinose [cytosol] + H+ [cytosol] + Phosphate [cytosol]

4. L-arabinose transport via proton symport
   L-Arabinose [extraorganism] + H+ [extraorganism] <-> L-Arabinose [cytosol] + H+ [cytosol]

5. L-asparagine reversible transport via proton symport
   L-Asparagine [extraorganism] + H+ [extraorganism] <-> L-Asparagine [cytosol] + H+ [cytosol]
   Genes: ansP1 [Rv2127] or ansP2 [Rv0346c]

6. L-aspartate reversible transport via proton symport
   L-Aspartate [extraorganism] + H+ [extraorganism] <-> L-Aspartate [cytosol] + H+ [cytosol]

7. H+-exporting ATPase, EC 3.6.3.6
   ATP [cytosol] + H2O [cytosol] + H+ [cytosol] -> ADP [cytosol] + 2 H+ [extraorganism] + Phosphate [cytosol]
   Genes: atpF [Rv1306] and atpG [Rv1309] and atpB [Rv1304] and atpH [Rv1307] and atpE [Rv1305] and atpD [Rv1310] and atpC [Rv1311] and atpA [Rv1308]

8. beta-alanine reversible transport via proton symport
   beta-Alanine [extraorganism] + H+ [extraorganism] <-> beta-Alanine [cytosol] + H+ [cytosol]
   Genes: gabP [Rv0522]

9. bimane transport (diffusion)
   bimane [cytosol] <-> bimane [extraorganism]

10. calcium transport in/out via proton antiporter
   Calcium [cytosol] + H+ [extraorganism] <-> Calcium [extraorganism] + H+ [cytosol]
   Genes: chaA [Rv1607]

11. choline transport via ABC system
   ATP [cytosol] + Choline [extraorganism] + H2O [cytosol] -> ADP [cytosol] + Choline [cytosol] + H+ [cytosol] + Phosphate [cytosol]
   Genes: proW [Rv3757c] and proX [Rv3759c] and proZ [Rv3756c] and proV [Rv3758c]

12. citrate transport via ABC system
   ATP [cytosol] + Citrate [extraorganism] + H2O [cytosol] -> ADP [cytosol] + Citrate [cytosol] + H+ [cytosol] + Phosphate [cytosol]

13. CoA transporter
   CoA [extraorganism] <-> CoA [cytosol]

14. cobalt transport in/out via permease (no H+)
   Co2+ [cytosol] <-> Co2+ [extraorganism]
   Genes: corA [Rv1239c]

15. L-carnitine transport via ABC system
   ATP [cytosol] + L-Carnitine [extraorganism] + H2O [cytosol] -> ADP [cytosol] + L-Carnitine [cytosol] + H+ [cytosol] + Phosphate [cytosol]
   Genes: proW [Rv3757c] and proX [Rv3759c] and proZ [Rv3756c] and proV [Rv3758c]

16. chlorideion transport out via diffusion
   Chloride [extraorganism] <-> Chloride [cytosol]
   Genes: Rv0143c

17. D-alanine transport via proton symport
   D-Alanine [extraorganism] + H+ [extraorganism] <-> D-Alanine [cytosol] + H+ [cytosol]
   Genes: cycA [Rv1704c]

18. iron (II) transport via ABC system
   ATP [cytosol] + Fe2+ [extraorganism] + H2O [cytosol] -> ADP [cytosol] + Fe2+ [cytosol] + H+ [cytosol] + Phosphate [cytosol]
   Genes: irtB [Rv1349] and irtA [Rv1348]

19. iron (III) transport via ABC system, EC 3.6.3.30
   ATP [cytosol] + Fe3+ [extraorganism] + H2O [cytosol] -> ADP [cytosol] + Fe3+ [cytosol] + H+ [cytosol] + Phosphate [cytosol]
   Genes: irtB [Rv1349] and irtA [Rv1348]

20. fumarate reversible transport via symport
   Fumarate [extraorganism] + H+ [extraorganism] <-> Fumarate [cytosol] + H+ [cytosol]
   Genes: dctA [Rv2443]

21. D-galactose transport in via proton symport
   D-Galactose [extraorganism] + H+ [extraorganism] -> D-Galactose [cytosol] + H+ [cytosol]
   Genes: sugI [Rv3331]

22. D-glucose transport via ABC system, EC 3.6.3.17
   ATP [cytosol] + D-Glucose [extraorganism] + H2O [cytosol] -> ADP [cytosol] + D-Glucose [cytosol] + H+ [cytosol] + Phosphate [cytosol]
   Genes: sugB [Rv1237] and sugA [Rv1236] and sugC [Rv1238]

23. L-glutamate transport via proton symport, reversible
   L-Glutamate [extraorganism] + H+ [extraorganism] <-> L-Glutamate [cytosol] + H+ [cytosol]

24. Glycine betaine transport via ABC system
   ATP [cytosol] + Glycine betaine [extraorganism] + H2O [cytosol] -> ADP [cytosol] + Glycine betaine [cytosol] + H+ [cytosol] + Phosphate [cytosol]
   Genes: proW [Rv3757c] and proX [Rv3759c] and proZ [Rv3756c] and proV [Rv3758c]

25. sn-Glycerol 3-phosphate transport via ABC system, EC 3.6.3.20
   ATP [cytosol] + Glycerol 3-phosphate [extraorganism] + H2O [cytosol] -> ADP [cytosol] + Glycerol 3-phosphate [cytosol] + H+ [cytosol] + Phosphate [cytosol]
   Genes: ugpB [Rv2833c] and ugpE [Rv2834c] and ugpC [Rv2832c] and ugpA [Rv2835c]

26. H2CO3 transport
   carbonic acid [extraorganism] <-> carbonic acid [cytosol]

27. h2s transport
   Hydrogen sulfide [cytosol] -> Hydrogen sulfide [extraorganism]

28. hydrogen transport
   H2 [cytosol] <-> H2 [extraorganism]

29. Hexadecanoate transport via proton symport
   H+ [extraorganism] + Hexadecanoate (n-C16:0) [extraorganism] -> H+ [cytosol] + Hexadecanoate (n-C16:0) [cytosol]

30. L-histidine reversible transport via proton symport
   H+ [extraorganism] + L-Histidine [extraorganism] <-> H+ [cytosol] + L-Histidine [cytosol]

31. Indoleacetaldehyde transport (extracellular)
   Indole-3-acetaldehyde [cytosol] <-> Indole-3-acetaldehyde [extraorganism]

32. L-isoleucine reversible transport via proton symport
   H+ [extraorganism] + L-Isoleucine [extraorganism] <-> H+ [cytosol] + L-Isoleucine [cytosol]

33. lactose transport via ABC system (import)
   ATP [cytosol] + H2O [cytosol] + Lactose [extraorganism] -> ADP [cytosol] + H+ [cytosol] + Lactose [cytosol] + Phosphate [cytosol]
   Genes: uspB [Rv2317] and uspC [Rv2318] and uspA [Rv2316]

34. L-leucine reversible transport via proton symport
   H+ [extraorganism] + L-Leucine [extraorganism] <-> H+ [cytosol] + L-Leucine [cytosol]

35. L-lactate transport out via proton antiport
   H+ [extraorganism] + L-Lactate [cytosol] -> H+ [cytosol] + L-Lactate [extraorganism]
   Genes: Rv0191

36. maltoheptaose transport via ABC system
   ATP [cytosol] + H2O [cytosol] + Maltoheptaose [extraorganism] -> ADP [cytosol] + H+ [cytosol] + Maltoheptaose [cytosol] + Phosphate [cytosol]
   Genes: sugB [Rv1237] and sugA [Rv1236] and sugC [Rv1238]

37. maltose transport via ABC system, EC 3.6.3.19
   ATP [cytosol] + H2O [cytosol] + Maltose [extraorganism] -> ADP [cytosol] + H+ [cytosol] + Maltose [cytosol] + Phosphate [cytosol]
   Genes: sugB [Rv1237] and sugA [Rv1236] and sugC [Rv1238]

38. L-malate reversible transport via proton symport
   H+ [extraorganism] + L-Malate [extraorganism] <-> H+ [cytosol] + L-Malate [cytosol]
   Genes: dctA [Rv2443]

39. L-methionine transport via ABC system
   ATP [cytosol] + H2O [cytosol] + L-Methionine [extraorganism] -> ADP [cytosol] + H+ [cytosol] + L-Methionine [cytosol] + Phosphate [cytosol]

40. magnesium transport in/out via permease (no H+)
   magnesium [cytosol] <-> magnesium [extraorganism]
   Genes: corA [Rv1239c]

41. nitrate transport in via nitrite antiport
   Nitrite [cytosol] + Nitrate [extraorganism] -> Nitrite [extraorganism] + Nitrate [cytosol]
   Genes: narK2 [Rv1737c] or narK2 [Rv1737c]

42. Octadecanoate transport via proton symport
   H+ [extraorganism] + octadecanoate (n-C18:0) [extraorganism] -> H+ [cytosol] + octadecanoate (n-C18:0) [cytosol]

43. phenylacetate transport in via proton symporter
   H+ [extraorganism] + Phenylacetic acid [extraorganism] <-> H+ [cytosol] + Phenylacetic acid [cytosol]

44. pdima translocase
   phthiocerol dimycocerosate A (Mtb) [cytosol] -> phthiocerol dimycocerosate A (Mtb) [extraorganism]
   Genes: lppX [Rv2945c]

45. phenol palmitic acid via diffusion (extracellular)
   phenol palmitic acid [extraorganism] <-> phenol palmitic acid [cytosol]

46. L-phenylalanine reversible transport via proton symport
   H+ [extraorganism] + L-Phenylalanine [extraorganism] <-> H+ [cytosol] + L-Phenylalanine [cytosol]

47. phosphate transport via ABC system, EC 3.6.3.27
   ATP [cytosol] + H2O [cytosol] + Phosphate [extraorganism] -> ADP [cytosol] + H+ [cytosol] + 2 Phosphate [cytosol]
   Genes: pstA2 [Rv0936] or phoT [Rv0820]

48. ppdima translocase
   phenol phthiocerol dimycocerosate (Mtb) [cytosol] -> phenol phthiocerol dimycocerosate (Mtb) [extraorganism]
   Genes: lppX [Rv2945c]

49. L-proline transport via ABC system
   ATP [cytosol] + H2O [cytosol] + L-Proline [extraorganism] -> ADP [cytosol] + H+ [cytosol] + Phosphate [cytosol] + L-Proline [cytosol]
   Genes: proW [Rv3757c] and proX [Rv3759c] and proZ [Rv3756c] and proV [Rv3758c]

50. D-ribose transport via ABC system, EC 3.6.3.17
   ATP [cytosol] + H2O [cytosol] + D-Ribose [extraorganism] -> ADP [cytosol] + H+ [cytosol] + Phosphate [cytosol] + D-Ribose [cytosol]
   Genes: sugB [Rv1237] and sugA [Rv1236] and sugC [Rv1238]

51. L-serine reversible transport via proton symport
   H+ [extraorganism] + L-Serine [extraorganism] <-> H+ [cytosol] + L-Serine [cytosol]
   Genes: cycA [Rv1704c]

52. shikimate transport in via proton symport
   H+ [extraorganism] + Shikimate [extraorganism] <-> H+ [cytosol] + Shikimate [cytosol]
   Genes: Rv1200

53. sulfate transport via ABC system, EC 3.6.3.25
   ATP [cytosol] + H2O [cytosol] + Sulfate [extraorganism] -> ADP [cytosol] + H+ [cytosol] + Phosphate [cytosol] + Sulfate [cytosol]
   Genes: Rv1739c or (cysA1 [Rv2397c] and subI [Rv2400c] and cysT [Rv2399c] and cysW [Rv2398c])

54. Tartrate/succinate antiporter
   Succinate [cytosol] + L-tartrate [extraorganism] <-> Succinate [extraorganism] + L-tartrate [cytosol]
   Genes: Rv1672c

55. L-threonine reversible transport via proton symport
   H+ [extraorganism] + L-Threonine [extraorganism] <-> H+ [cytosol] + L-Threonine [cytosol]
   Genes: Rv3737

56. trehalose  transport via ABC system
   ATP [cytosol] + H2O [cytosol] + Trehalose [extraorganism] -> ADP [cytosol] + H+ [cytosol] + Phosphate [cytosol] + Trehalose [cytosol]
   Genes: sugB [Rv1237] and sugA [Rv1236] and sugC [Rv1238]

57. L-tryptophan reversible transport via proton symport
   H+ [extraorganism] + L-Tryptophan [extraorganism] <-> H+ [cytosol] + L-Tryptophan [cytosol]

58. thiosulfate transport via ABC system, EC 3.6.3.25
   ATP [cytosol] + H2O [cytosol] + Thiosulfate [extraorganism] -> ADP [cytosol] + H+ [cytosol] + Phosphate [cytosol] + Thiosulfate [cytosol]
   Genes: Rv1739c or (cysA1 [Rv2397c] and subI [Rv2400c] and cysT [Rv2399c] and cysW [Rv2398c])

59. Tetradecanoate transport via proton symport
   H+ [extraorganism] + tetradecanoate (n-C14:0) [extraorganism] -> H+ [cytosol] + tetradecanoate (n-C14:0) [cytosol]

60. L-tyrosine reversible transport via proton symport
   H+ [extraorganism] + L-Tyrosine [extraorganism] <-> H+ [cytosol] + L-Tyrosine [cytosol]

61. L-valine reversible transport via proton symport
   H+ [extraorganism] + L-Valine [extraorganism] <-> H+ [cytosol] + L-Valine [cytosol]

62. D-xylose transport via ABC system
   ATP [cytosol] + H2O [cytosol] + D-Xylose [extraorganism] -> ADP [cytosol] + H+ [cytosol] + Phosphate [cytosol] + D-Xylose [cytosol]
   Genes: sugB [Rv1237] and sugA [Rv1236] and sugC [Rv1238]

63. Copper transport via ABC system, EC 3.6.3.4
   ATP [cytosol] + Cu2+ [extraorganism] + H2O [cytosol] -> ADP [cytosol] + Cu2+ [cytosol] + H+ [cytosol] + Phosphate [cytosol]
   Genes: ctpB [Rv0103c]

64. Copper export via ATPase, EC 3.6.3, 3.6.3.4
   ATP [cytosol] + Cu2+ [cytosol] + H2O [cytosol] -> ADP [cytosol] + Cu2+ [extraorganism] + H+ [cytosol] + Phosphate [cytosol]
   Genes: ctpB [Rv0103c]

65. Potassium ABC transporter, EC 3.6.3.10, 3.6.3.12
   ATP [cytosol] + H2O [cytosol] + potassium [extraorganism] -> ADP [cytosol] + H+ [cytosol] + potassium [cytosol] + Phosphate [cytosol]
   Genes: kdpB [Rv1030] and kdpC [Rv1031] and kdpA [Rv1029]

66. potassium sodium antiporter
   potassium [cytosol] + Sodium [extraorganism] <-> potassium [extraorganism] + Sodium [cytosol]
   Genes: Rv3236c